Lysine degradation - Pseudomonas putida GB-1
KEGG pathway ppg00310
Organism: Pseudomonas putida GB-1 (Prokaryotes > Bacteria > other Gammaproteobacteria > Pseudomonas)
The steps and any description are KEGG's general ones. This genome's genes are matched to them by orthology.
Class: Metabolism > Amino acid metabolism

## Lysine degradation, bacteria, L-lysine => glutarate => succinate/acetyl-CoA (module M00957, complete in this genome)
(1) L-Lysine => 5-Aminopentanamide. L-Lysine + Oxygen <=> 5-Aminopentanamide + CO2 + H2O (R00449, EC 1.13.12.2). Catalysed by lysine 2-monooxygenase: PputGB1_0411.
(2) 5-Aminopentanamide => 5-Aminopentanoate. 5-Aminopentanamide + H2O <=> 5-Aminopentanoate + Ammonia (R02273, EC 3.5.1.30). Catalysed by 5-aminopentanamidase: PputGB1_0410.
(3) 5-Aminopentanoate <=> 5-Oxopentanoate. 5-Aminopentanoate + 2-Oxoglutarate <=> 5-Oxopentanoate + L-Glutamate (R02274, EC 2.6.1.48). Catalysed by 5-aminovalerate/4-aminobutyrate aminotransferase: PputGB1_0238.
(4) 5-Oxopentanoate <=> Glutarate. 5-Oxopentanoate + NAD+ + H2O <=> Glutarate + NADH + H+ (R02401, EC 1.2.1.20). Catalysed by succinate-semialdehyde dehydrogenase / glutarate-semialdehyde dehydrogenase: PputGB1_0237.
(5) Glutarate + 2-Oxoglutarate => (S)-2-Hydroxyglutarate + Succinate. Glutarate + 2-Oxoglutarate + Oxygen <=> (S)-2-Hydroxyglutarate + Succinate + CO2 (R12216, EC 1.14.11.64). Catalysed by glutarate dioxygenase: PputGB1_2874.
(6) (S)-2-Hydroxyglutarate => 2-Oxoglutarate. (S)-2-Hydroxyglutarate + Quinone <=> 2-Oxoglutarate + Hydroquinone (R12217, EC 1.1.5.13). Catalysed by (S)-2-hydroxyglutarate dehydrogenase: PputGB1_2873.
(7) From the product of step 4: Glutarate => Glutaryl-CoA. Glutarate + Succinyl-CoA <=> Glutaryl-CoA + Succinate (R13035, EC 2.8.3.-). Catalysed by glutaryl-CoA transferase: PputGB1_0176.
(8) Glutaryl-CoA => Crotonoyl-CoA. Glutaryl-CoA + Electron-transferring flavoprotein <=> Crotonoyl-CoA + Reduced electron-transferring flavoprotein + CO2 (R02488, EC 1.3.8.6). Catalysed by glutaryl-CoA dehydrogenase: PputGB1_0175.
(9) Crotonoyl-CoA => (S)-3-Hydroxybutanoyl-CoA. (S)-3-Hydroxybutanoyl-CoA <=> Crotonoyl-CoA + H2O (R03026, EC 4.2.1.17). Catalysed by enoyl-CoA hydratase: PputGB1_2612, PputGB1_1843; 3-hydroxyacyl-CoA dehydrogenase / enoyl-CoA hydratase / 3-hydroxybutyryl-CoA epimerase / enoyl-CoA isomerase: PputGB1_1676.
(10) (S)-3-Hydroxybutanoyl-CoA <=> Acetoacetyl-CoA. (S)-3-Hydroxybutanoyl-CoA + NAD+ <=> Acetoacetyl-CoA + NADH + H+ (R01975, EC 1.1.1.35). Catalysed by 3-hydroxyacyl-CoA dehydrogenase / enoyl-CoA hydratase / 3-hydroxybutyryl-CoA epimerase / enoyl-CoA isomerase: PputGB1_1676.
(11) Acetoacetyl-CoA => Acetyl-CoA. 2 Acetyl-CoA <=> CoA + Acetoacetyl-CoA (R00238, EC 2.3.1.9). Catalysed by acetyl-CoA C-acetyltransferase: PputGB1_0627, PputGB1_1841, PputGB1_2149, PputGB1_4629.

## Lysine degradation, bacteria, L-lysine => D-lysine => succinate (module M00960, complete in this genome)
(1) L-Lysine <=> D-Lysine (R00460, EC 5.1.1.10). Catalysed by amino-acid racemase: PputGB1_2184.
(2) D-Lysine <=> 6-Amino-2-oxohexanoate (R13034). Catalysed by D-lysine oxidase: PputGB1_2320.
(3) 6-Amino-2-oxohexanoate => Delta1-Piperideine-2-carboxylate. 6-Amino-2-oxohexanoate <=> Delta1-Piperideine-2-carboxylate + H2O (R04175). Non-enzymatic.
(4) Delta1-Piperideine-2-carboxylate => L-Pipecolate. L-Pipecolate + NADP+ <=> Delta1-Piperideine-2-carboxylate + NADPH + H+ (R02203, EC 1.5.1.21). Catalysed by delta1-piperideine-2-carboxylate reductase: PputGB1_2325.
(5) L-Pipecolate => (S)-2,3,4,5-Tetrahydropyridine-2-carboxylate. (S)-2,3,4,5-Tetrahydropyridine-2-carboxylate <=> L-Pipecolate (R08414). Catalysed by L-pipecolate oxidase: PputGB1_5309.
(6) (S)-2,3,4,5-Tetrahydropyridine-2-carboxylate => L-2-Aminoadipate 6-semialdehyde. Reaction R02317. No gene is listed for this step.
(7) L-2-Aminoadipate 6-semialdehyde <=> L-2-Aminoadipate (R13037). Catalysed by L-aminoadipate-semialdehyde dehydrogenase: PputGB1_5310.
(8) L-2-Aminoadipate <=> 2-Oxoadipate. L-2-Aminoadipate + 2-Oxoglutarate <=> 2-Oxoadipate + L-Glutamate (R01939, EC 2.6.1.39). Catalysed by 2-aminoadipate transaminase: PputGB1_3681.
(9) 2-Oxoadipate => (R)-2-Hydroxyglutarate. 2-Oxoadipate + Oxygen <=> (R)-2-Hydroxyglutarate + CO2 (R13011, EC 1.13.11.93). Catalysed by 2-oxoadipate dioxygenase/decarboxylase: PputGB1_5312.
(10) (R)-2-Hydroxyglutarate <=> 2-Oxoglutarate (R13036, EC 1.1.-.-). Catalysed by (R)-2-hydroxyglutarate dehydrogenase: PputGB1_3999.
(11) 2-Oxoglutarate => Succinate. Reaction R12216 (PputGB1_2874), as in step 5 of module M00957.

## Further reactions
- [Dihydrolipoyllysine-residue succinyltransferase] S-glutaryldihydrolipoyllysine => Glutaryl-CoA. Glutaryl-CoA + Enzyme N6-(dihydrolipoyl)lysine <=> CoA + [Dihydrolipoyllysine-residue succinyltransferase] S-glutaryldihydrolipoyllysine (R02571, EC 2.3.1.61). Catalysed by 2-oxoglutarate dehydrogenase E2 component (dihydrolipoamide succinyltransferase): PputGB1_3759.
- Enzyme N6-(dihydrolipoyl)lysine => Enzyme N6-(lipoyl)lysine. Enzyme N6-(dihydrolipoyl)lysine + NAD+ <=> Enzyme N6-(lipoyl)lysine + NADH + H+ (R07618, EC 1.8.1.4). Catalysed by dihydrolipoyl dehydrogenase: PputGB1_3758, PputGB1_3965, PputGB1_5416.
- 5-Aminopentanal => 5-Aminopentanoate. 5-Aminopentanal + NAD+ + H2O <=> 5-Aminopentanoate + NADH + H+ (R12215, EC 1.2.1.19). Catalysed by aminobutyraldehyde dehydrogenase: PputGB1_1087.
- 4-Trimethylammoniobutanal => 4-Trimethylammoniobutanoate. 4-Trimethylammoniobutanal + NAD+ + H2O <=> 4-Trimethylammoniobutanoate + NADH + H+ (R03283, EC 1.2.1.3). Catalysed by aldehyde dehydrogenase (NAD+): PputGB1_2186.

## Modules complete in this genome
- Lysine degradation, bacteria, L-lysine => glutarate => succinate/acetyl-CoA (M00957)
- Lysine degradation, bacteria, L-lysine => D-lysine => succinate (M00960)
